A KEGG organism pathway
Organism: Leeuwenhoekiella obamensis FRT2
Derived from the reference map by orthology, which does not show that the pathway is active here.
Only part of this genome's gene assignments is listed here.

Reaction sequence 1 (genes listed for only part of it):
1) beta-D-Glucose 6-phosphate <=> D-Glucono-1,5-lactone 6-phosphate. Reaction R02736 or R10907.
2) D-Glucono-1,5-lactone 6-phosphate <=> 6-Phospho-D-gluconate. Reaction R02035.
3) 6-Phospho-D-gluconate <=> D-Ribulose 5-phosphate. 6-Phospho-D-gluconate + NADP+ <=> D-Ribulose 5-phosphate + CO2 + NADPH + H+ (R01528, EC 1.1.1.44). Catalysed by 6-phosphogluconate dehydrogenase: gndA (FRT2_04900). Alternatively: 6-Phospho-D-gluconate + NAD+ <=> D-Ribulose 5-phosphate + CO2 + NADH + H+ (R10221, EC 1.1.1.343). Catalysed by 6-phosphogluconate dehydrogenase: gndA.

Further reactions:
(R)-Methylmalonyl-CoA <=> Succinyl-CoA (R00833, EC 5.4.99.2). Catalysed by methylmalonyl-CoA mutase: scpA (FRT2_07740).
Fumarate <=> (S)-Malate. (S)-Malate <=> Fumarate + H2O (R01082, EC 4.2.1.2). Catalysed by fumarate hydratase, class II: fumC (FRT2_08260).
Succinate <=> Succinyl-CoA. ATP + Succinate + CoA <=> ADP + Orthophosphate + Succinyl-CoA (R00405, EC 6.2.1.5). Catalysed by succinyl-CoA synthetase alpha subunit: sucD (FRT2_08520); succinyl-CoA synthetase beta subunit: sucC (FRT2_14630).
Acetate <=> Acetyl-CoA. ATP + Acetate + CoA <=> AMP + Diphosphate + Acetyl-CoA (R00235, EC 6.2.1.1). Catalysed by acetyl-CoA synthetase: acs (FRT2_28000).
Pyruvate <=> Phosphoenolpyruvate. ATP + Pyruvate <=> ADP + Phosphoenolpyruvate (R00200, EC 2.7.1.40). Catalysed by pyruvate kinase: pyk (FRT2_25790).
Pyruvate <=> Acetyl-CoA. Pyruvate + CoA + NAD+ <=> Acetyl-CoA + CO2 + NADH + H+ (R00209, EC 1.2.1.104). Catalysed by dihydrolipoyl dehydrogenase: lpdA_1 (FRT2_14490), lpdA_2 (FRT2_15880).
2-Oxoglutarate <=> Succinyl-CoA. 2-Oxoglutarate + CoA + NAD+ <=> Succinyl-CoA + CO2 + NADH + H+ (R08549, EC 1.2.1.105). Catalysed by dihydrolipoyl dehydrogenase: lpdA_1, lpdA_2.
L-Glutamate <=> L-Glutamyl-tRNA(Glu). tRNA(Glu) + L-Glutamate + ATP <=> L-Glutamyl-tRNA(Glu) + Diphosphate + AMP (R05578, EC 6.1.1.17). Catalysed by glutamyl-tRNA synthetase: gltX (FRT2_27150).
L-Glutamyl-tRNA(Glu) <=> (S)-4-Amino-5-oxopentanoate. L-Glutamyl-tRNA(Glu) + NADPH + H+ <=> (S)-4-Amino-5-oxopentanoate + tRNA(Glu) + NADP+ (R04109, EC 1.2.1.70). Catalysed by glutamyl-tRNA reductase: hemA (FRT2_27440).
2,3,4,5-Tetrahydrodipicolinate <=> (2S,4S)-4-Hydroxy-2,3,4,5-tetrahydrodipicolinate. 2,3,4,5-Tetrahydrodipicolinate + NAD+ + H2O <=> (2S,4S)-4-Hydroxy-2,3,4,5-tetrahydrodipicolinate + NADH + H+ (R04198, EC 1.17.1.8). Catalysed by 4-hydroxy-tetrahydrodipicolinate reductase: dapB (FRT2_08690).
2,3,4,5-Tetrahydrodipicolinate <=> (2S,4S)-4-Hydroxy-2,3,4,5-tetrahydrodipicolinate. 2,3,4,5-Tetrahydrodipicolinate + NADP+ + H2O <=> (2S,4S)-4-Hydroxy-2,3,4,5-tetrahydrodipicolinate + NADPH + H+ (R04199, EC 1.17.1.8). Catalysed by 4-hydroxy-tetrahydrodipicolinate reductase: dapB.

Name of this pathway: Microbial metabolism in diverse environments - Leeuwenhoekiella obamensis FRT2
KEGG pathway lom01120
Class: Pathway map
